Aminosugar metabolism in Homo sapiens
Subsystem of Results_IEM_Recon3DStar (opencobra/COBRA.papers), a genome-scale metabolic model of Homo sapiens. It holds 31 reactions and 30 genes.

1. N-Acetylgalactosamine Kinase (_ACGALK)
   ATP + N-Acetyl-D-galactosamine -> H+ + ADP + N-Acetyl-D-galactosamine 1-phosphate  (cytosol)

2. UDP-N-Acetylgalactosamine Diphosphorylase (_UAGALDP), EC 1.4.3.6
   H+ + N-Acetyl-D-galactosamine 1-phosphate + UTP -> Diphosphate + UDP-N-acetyl-D-galactosamine  (cytosol)
   Evidence: PMID 11336106, 14697899, 8255365
   Note: SAB also 1.4.3.4

3. N-Acetylgalactosamine Kinase (ITP) (_ACGALK2)
   N-Acetyl-D-galactosamine + ITP -> H+ + N-Acetyl-D-galactosamine 1-phosphate + IDP  (cytosol)

4. N-Acetylglucosamine Kinase (_ACGAMK), EC 2.7.1.59
   ATP + N-Acetyl-D-glucosamine -> H+ + ADP + N-Acetyl-D-glucosamine 6-phosphate  (cytosol)
   Genes: NAGK
   Evidence: PMID 10824116

5. Phosphoacetylglucosamine Mutase (_ACGAMPM), EC 5.4.2.3
   N-Acetyl-D-glucosamine 6-phosphate <-> N-Acetyl-D-glucosamine 1-phosphate  (cytosol)
   Genes: PGM3
   Evidence: PMID 11004509

6. UDP-N-Acetylglucosamine Diphosphorylase (_UAGDP)
   H+ + N-Acetyl-D-glucosamine 1-phosphate + UTP -> Diphosphate + UDP-N-acetyl-D-glucosamine  (cytosol)
   Genes: UAP1 or UAP1L1

7. UDP-N-Acetyl-D-Glucosamine 2-Epimerase (Hydrolysis) (_UAG2EMAi), EC 1.14.18.1
   H2O + UDP-N-acetyl-D-glucosamine -> H+ + UDP + N-Acetyl-D-mannosamine  (cytosol)
   Genes: GNE
   Evidence: PMID 5294951

8. N-Acetylneuraminate Lyase (Reversible) (_ACNMLr), EC 4.1.3.3
   N-Acetylneuraminate <-> Pyruvate + N-Acetyl-D-mannosamine  (cytosol)

9. N-Acetyl-D-Mannosamine Kinase (_AMANK)
   ATP + N-Acetyl-D-mannosamine -> H+ + ADP + N-Acetyl-D-mannosamine 6-phosphate  (cytosol)
   Genes: GNE or NAGK

10. N-Acetylneuraminate 9-Phosphate Pyruvate-Lyase (Pyruvate-Phosphorylating) (_ACNAM9PL), EC 2.5.1.56
   H2O + N-Acetyl-D-mannosamine 6-phosphate + Phosphoenolpyruvate -> Phosphate + N-Acetylneuraminate 9-phosphate  (cytosol)
   Genes: NANS
   Evidence: PMID 10749855
   Note: EC-2.5.1.56 NCD

11. N-Acetylneuraminate 9-Phosphate Phosphohydrolase (_ACNAMPH), EC 3.1.3.29
   H2O + N-Acetylneuraminate 9-phosphate -> Phosphate + N-Acetylneuraminate  (cytosol)
   Genes: NANP or ACP5 or ACP6
   Evidence: PMID 10581036, 2768261

12. CMP Sialic Acid Synthase (_CMPSAS), EC 2.7.7.43
   N-Acetylneuraminate + CTP -> Diphosphate + CMP-N-acetylneuraminate  (cytosol)
   Genes: CMAS
   Evidence: PMID 9689047

13. N-Acetylglucosamine 2-Epimerase (_ACGAM2E)
   N-Acetyl-D-glucosamine <-> N-Acetyl-D-mannosamine  (cytosol)
   Genes: RENBP

14. UDP-N-Acetylglucosamine 4-Epimerase (_UAG4E)
   UDP-N-acetyl-D-glucosamine -> UDP-N-acetyl-D-galactosamine  (cytosol)
   Genes: GALE or GALE

15. N-Acetylglucosamine-6-Phosphate Deacetylase (_AGDC)
   H2O + N-Acetyl-D-glucosamine 6-phosphate -> D-Glucosamine 6-phosphate + Acetate  (cytosol)
   Genes: AMDHD2

16. N-Acetylglucosamine-6-Phosphate Synthase (_ACGAM6PSi), EC 2.3.1.4
   Acetyl-CoA + D-Glucosamine 6-phosphate -> H+ + Coenzyme A + N-Acetyl-D-glucosamine 6-phosphate  (cytosol)
   Genes: GNPNAT1
   Evidence: PMID 12499362

17. Glucosamine-6-Phosphate Deaminase (_G6PDA)
   H2O + D-Glucosamine 6-phosphate -> Ammonium + D-Fructose 6-phosphate  (cytosol)
   Genes: GNPDA2 or GNPDA1

18. Glutamine-Fructose-6-Phosphate Transaminase (_GF6PTA)
   L-Glutamine + D-Fructose 6-phosphate -> L-Glutamate + D-Glucosamine 6-phosphate  (cytosol)
   Genes: GFPT1 or GFPT2

19. N-Acetylneuraminate 9-Phosphate Pyruvate-Lyase (Pyruvate-Phosphorylating) (_ACNAM9PL2), EC 2.5.1.56
   H2O + Phosphoenolpyruvate + D-Mannose 6-phosphate -> Phosphate + 2-keto-3-deoxy-D-glycero-D-galactononic acid 9-phosphate  (cytosol)
   Genes: NANS
   Evidence: PMID 10749855
   Note: EC-2.5.1.56 NCD

20. 2-Keto-3Deoxy-D-Glycero-D-Galactononic Acid Phosphohydrolase (_KDNH), EC 2.7.1.73
   H2O + 2-keto-3-deoxy-D-glycero-D-galactononic acid 9-phosphate -> Phosphate + 2-keto-3-deoxy-D-glycero-D-galactononic acid  (cytosol)

21. Chitinase, Extracellular (_CHTNASEe), EC 3.2.1.14
   2 H2O + Chtn c -> 3 N-Acetyl-D-glucosamine  (d)
   Genes: CHIA
   Evidence: PMID 11085997

22. CMP Sialic Acid Synthase, Nuclear (_CMPSASn), EC 2.7.7.43
   N-Acetylneuraminate + CTP -> CMP-N-acetylneuraminate + Diphosphate  (nucleus)
   Genes: CMAS
   Evidence: PMID 9689047

23. Hexokinase (D-Glucosamine:ATP) (_HEX10)
   ATP + D-Glucosamine -> H+ + ADP + D-Glucosamine 6-phosphate  (cytosol)
   Genes: GCK or HK2 or HK1 or GCK or HKDC1 or HK1 or GCK or HK1 or HK1 or HK3 or HK1
   Evidence: PMID 11788354, 12864740

24. UDP-N-Acetyl-D-Glucosamine 2-Epimerase (_r0113), EC 2.6.1.2
   H2O + UDP-N-acetyl-D-glucosamine -> H+ + UDP C9H11N2O12P2 + N-Acetyl-D-mannosamine  (endoplasmic reticulum)
   Genes: GNE
   Evidence: PMID 15663181, 2088925, 454616

25. Hexokinase (_r0363), EC 1.3.1.1
   ITP + D-Glucosamine -> H+ + IDP + D-Glucosamine 6-phosphate  (cytosol)
   Genes: HK1 or HK2 or HK3
   Evidence: PMID 1260500, 8615641

26. Hexokinase (_r0364), EC 1.3.1.1
   DATP + D-Glucosamine -> H+ + D-Glucosamine 6-phosphate + DADP  (cytosol)
   Genes: HK1 or HK2 or HK3
   Evidence: PMID 1260500, 8615641

27. GDP-L-Fucose:NADP+ 4-Oxidoreductase (3, 5-Epimerizing) (_r0782), EC 1.2.1.5
   H+ + Nicotinamide adenine dinucleotide - reduced + GDP-4-dehydro-6-deoxy-D-mannose -> Nicotinamide adenine dinucleotide + GDP-L-fucose  (cytosol)
   Genes: GFUS
   Evidence: PMID 11790142, 12604221

28. Chitinase (_r1374), EC 3.1.1.13
   H2O + 2 Chtn c -> 3 Chitobiose  (d)
   Genes: CHIT1 or CHIA
   Evidence: PMID 11023036, 12739169, 12856180, 12883891, 1554704, 18021224, 4553030, 793184, 8725559, 8781017

29. Transport Reaction (_r1375), EC 3.1.1.13
   Chitobiose [d] -> Chitobiose [lysosome]
   Evidence: PMID 11023036, 12739169, 12856180, 12883891, 1554704, 18021224, 4553030, 793184, 8725559, 8781017

30. Beta-N-Acetylhexosaminidase (_r0013)
   H2O + Chitobiose -> 2 N-Acetyl-D-glucosamine  (lysosome)
   Genes: HEXB and OGA and HEXA

31. UDP-D-Glucuronate Carboxy-Lyase (UDP-D-Xylose-Forming) (_HMR_4124)
   H+ + UDP-D-glucuronate -> CO2 + UDP-D-xylose  (endoplasmic reticulum)
   Genes: UXS1
   Evidence: PMID 17494091, 17164132, 8593700
   Note: no evidence found for such a reaction, difussion is assumed, as detected in blood, csf, urine, and saliva (HMDB00023).

Genes: GNPNAT1, NAGK, PGM3, NANS, NANP, ACP5, ACP6, CHIA, CMAS, GCK, HK2, HK1, HKDC1, HK3, GNE, HEXB, OGA, HEXA, GFUS, CHIT1, GFPT1, GFPT2, GALE, UAP1, UAP1L1, AMDHD2, GNPDA2, GNPDA1, RENBP, UXS1